A KEGG organism pathway
Organism: Granulibacter bethesdensis CGDNIH2 (Prokaryotes > Bacteria > Alphaproteobacteria > Granulibacter)
Genes are placed on KEGG's reference pathway by orthology. The organism may not use every step.
Only part of this genome's gene assignments is listed here.

## Reactions
UDP-N-acetyl-alpha-D-glucosamine => UDP-N-acetyl-3-(1-carboxyvinyl)-D-glucosamine. Phosphoenolpyruvate + UDP-N-acetyl-alpha-D-glucosamine <=> UDP-N-acetyl-3-(1-carboxyvinyl)-D-glucosamine + Orthophosphate (R00660, EC 2.5.1.7). Catalysed by UDP-N-acetylglucosamine 1-carboxyvinyltransferase: GbCGDNIH2_1036.
UDP-N-acetyl-3-(1-carboxyvinyl)-D-glucosamine => UDP-N-acetylmuramate. UDP-N-acetylmuramate + NAD+ <=> UDP-N-acetyl-3-(1-carboxyvinyl)-D-glucosamine + NADH + H+ (R03191, EC 1.3.1.98). Catalysed by UDP-N-acetylmuramate dehydrogenase: GbCGDNIH2_0427.
UDP-N-acetylmuramate => UDP-N-acetylmuramoyl-L-alanine. ATP + UDP-N-acetylmuramate + L-Alanine <=> ADP + Orthophosphate + UDP-N-acetylmuramoyl-L-alanine (R03193, EC 6.3.2.8). Catalysed by UDP-N-acetylmuramate--alanine ligase: GbCGDNIH2_0428.
UDP-N-acetylmuramoyl-L-alanine => UDP-N-acetylmuramoyl-L-alanyl-D-glutamate. ATP + UDP-N-acetylmuramoyl-L-alanine + D-Glutamate <=> ADP + Orthophosphate + UDP-N-acetylmuramoyl-L-alanyl-D-glutamate (R02783, EC 6.3.2.9). Catalysed by UDP-N-acetylmuramoylalanine--D-glutamate ligase: GbCGDNIH2_0431.
UDP-N-acetylmuramoyl-L-alanyl-gamma-D-glutamyl-L-lysine + D-Alanyl-D-alanine => UDPMurNAc(oyl-L-Ala-D-gamma-Glu-L-Lys-D-Ala-D-Ala). ATP + UDP-N-acetylmuramoyl-L-alanyl-gamma-D-glutamyl-L-lysine + D-Alanyl-D-alanine <=> ADP + Orthophosphate + UDPMurNAc(oyl-L-Ala-D-gamma-Glu-L-Lys-D-Ala-D-Ala) (R04573, EC 6.3.2.10). Catalysed by UDP-N-acetylmuramoyl-tripeptide--D-alanyl-D-alanine ligase: GbCGDNIH2_0433.
UDPMurNAc(oyl-L-Ala-D-gamma-Glu-L-Lys-D-Ala-D-Ala) + di-trans,poly-cis-Undecaprenyl phosphate => MurAc(oyl-L-Ala-D-gamma-Glu-L-Lys-D-Ala-D-Ala)-diphospho-undecaprenol. UDPMurNAc(oyl-L-Ala-D-gamma-Glu-L-Lys-D-Ala-D-Ala) + di-trans,poly-cis-Undecaprenyl phosphate <=> UMP + MurAc(oyl-L-Ala-D-gamma-Glu-L-Lys-D-Ala-D-Ala)-diphospho-undecaprenol (R05629, EC 2.7.8.13). Catalysed by phospho-N-acetylmuramoyl-pentapeptide-transferase: GbCGDNIH2_0432.
MurAc(oyl-L-Ala-D-gamma-Glu-L-Lys-D-Ala-D-Ala)-diphospho-undecaprenol => Undecaprenyl-diphospho-N-acetylmuramoyl-(N-acetylglucosamine)-L-alanyl-gamma-D-glutamyl-L-lysyl-D-alanyl-D-alanine. MurAc(oyl-L-Ala-D-gamma-Glu-L-Lys-D-Ala-D-Ala)-diphospho-undecaprenol + UDP-N-acetyl-alpha-D-glucosamine <=> Undecaprenyl-diphospho-N-acetylmuramoyl-(N-acetylglucosamine)-L-alanyl-gamma-D-glutamyl-L-lysyl-D-alanyl-D-alanine + UDP (R05662, EC 2.4.1.227). Catalysed by UDP-N-acetylglucosamine--N-acetylmuramyl-(pentapeptide) pyrophosphoryl-undecaprenol N-acetylglucosamine transferase: GbCGDNIH2_0429.
UDP-N-acetylmuramoyl-L-alanyl-gamma-D-glutamyl-meso-2,6-diaminopimelate + D-Alanyl-D-alanine => UDP-N-acetylmuramoyl-L-alanyl-D-glutamyl-6-carboxy-L-lysyl-D-alanyl-D-alanine. ATP + UDP-N-acetylmuramoyl-L-alanyl-gamma-D-glutamyl-meso-2,6-diaminopimelate + D-Alanyl-D-alanine <=> ADP + Orthophosphate + UDP-N-acetylmuramoyl-L-alanyl-D-glutamyl-6-carboxy-L-lysyl-D-alanyl-D-alanine (R04617, EC 6.3.2.10). Catalysed by UDP-N-acetylmuramoyl-tripeptide--D-alanyl-D-alanine ligase: GbCGDNIH2_0433.
UDP-N-acetylmuramoyl-L-alanyl-D-glutamyl-6-carboxy-L-lysyl-D-alanyl-D-alanine + di-trans,poly-cis-Undecaprenyl phosphate => Undecaprenyl-diphospho-N-acetylmuramoyl-L-alanyl-D-glutamyl-meso-2,6-diaminopimeloyl-D-alanyl-D-alanine. UDP-N-acetylmuramoyl-L-alanyl-D-glutamyl-6-carboxy-L-lysyl-D-alanyl-D-alanine + di-trans,poly-cis-Undecaprenyl phosphate <=> UMP + Undecaprenyl-diphospho-N-acetylmuramoyl-L-alanyl-D-glutamyl-meso-2,6-diaminopimeloyl-D-alanyl-D-alanine (R05630, EC 2.7.8.13). Catalysed by phospho-N-acetylmuramoyl-pentapeptide-transferase: GbCGDNIH2_0432.
Undecaprenyl-diphospho-N-acetylmuramoyl-L-alanyl-D-glutamyl-meso-2,6-diaminopimeloyl-D-alanyl-D-alanine => Undecaprenyl-diphospho-N-acetylmuramoyl-(N-acetylglucosamine)-L-alanyl-D-glutamyl-meso-2,6-diaminopimeloyl-D-alanyl-D-alanine. Undecaprenyl-diphospho-N-acetylmuramoyl-L-alanyl-D-glutamyl-meso-2,6-diaminopimeloyl-D-alanyl-D-alanine + UDP-N-acetyl-alpha-D-glucosamine <=> Undecaprenyl-diphospho-N-acetylmuramoyl-(N-acetylglucosamine)-L-alanyl-D-glutamyl-meso-2,6-diaminopimeloyl-D-alanyl-D-alanine + UDP (R05032, EC 2.4.1.227). Catalysed by UDP-N-acetylglucosamine--N-acetylmuramyl-(pentapeptide) pyrophosphoryl-undecaprenol N-acetylglucosamine transferase: GbCGDNIH2_0429.
UDP-N-acetyl-3-(1-carboxyvinyl)-D-glucosamine => UDP-N-acetylmuramate. UDP-N-acetylmuramate + NADP+ <=> UDP-N-acetyl-3-(1-carboxyvinyl)-D-glucosamine + NADPH + H+ (R03192, EC 1.3.1.98). Catalysed by UDP-N-acetylmuramate dehydrogenase: GbCGDNIH2_0427.
D-Alanine <=> D-Alanyl-D-alanine. ATP + 2 D-Alanine <=> ADP + Orthophosphate + D-Alanyl-D-alanine (R01150, EC 6.3.2.4). Catalysed by D-alanine-D-alanine ligase: GbCGDNIH2_0426.
trans,trans-Farnesyl diphosphate => di-trans,poly-cis-Undecaprenyl diphosphate. trans,trans-Farnesyl diphosphate + 8 Isopentenyl diphosphate <=> di-trans,poly-cis-Undecaprenyl diphosphate + 8 Diphosphate (R06447, EC 2.5.1.31). Catalysed by undecaprenyl diphosphate synthase: GbCGDNIH2_0936.
di-trans,poly-cis-Undecaprenyl diphosphate => di-trans,poly-cis-Undecaprenyl phosphate. di-trans,poly-cis-Undecaprenyl diphosphate + H2O <=> di-trans,poly-cis-Undecaprenyl phosphate + Orthophosphate (R05627, EC 3.6.1.27). Catalysed by undecaprenyl-diphosphatase: GbCGDNIH2_0871.

## Other genes on the map
GbCGDNIH2_5016: Penicillin-binding protein [K03587; EC 3.4.16.4]
GbCGDNIH2_0430: Cell division protein ftsW [K03588; EC 2.4.99.28]
GbCGDNIH2_0281: Multimodular transpeptidase-transglycosylase PBP 1A [K05366; EC 2.4.99.28, 3.4.16.4]
GbCGDNIH2_0369: Multimodular transpeptidase-transglycosylase PBP 1A [K05366; EC 2.4.99.28, 3.4.16.4]
GbCGDNIH2_2355: Multimodular transpeptidase-transglycosylase [K05367; EC 2.4.99.28]
GbCGDNIH2_1467: Cell elongation specific D,D-transpeptidase [K05515; EC 3.4.16.4]
GbCGDNIH2_1466: Rod shape-determining protein rodA [K05837; EC 2.4.99.28]
GbCGDNIH2_1072: D-alanyl-D-alanine serine-type carboxypeptidase [K07258; EC 3.4.16.4]
GbCGDNIH2_1651: D-alanyl-D-alanine serine-type carboxypeptidase [K07258; EC 3.4.16.4]

Name of this pathway: Peptidoglycan biosynthesis - Granulibacter bethesdensis CGDNIH2
KEGG pathway gbh00550
Class: Metabolism > Glycan biosynthesis and metabolism
